One subsystem of Path2Models BMID000000141514, a genome-scale metabolic model of Sulfolobus islandicus (strain Y.G.57.14 / Yellowstone #1): 1 reaction and 1 gene.
The model assigns no subsystems; reactions are grouped by the KEGG pathway of their KEGG reaction, so a group may be only a fragment of its pathway. Arrows are two-way because the pipeline did not curate directions.

- Dolichyl diphosphate + MNXM9288 ⇌ Protein asparagine + MNXM9308 in the intracellular. R05976_c (EC 2.4.99.18), encoded by YG5714_RS05640.

Subsystem: Various types of N-glycan biosynthesis